One subsystem of SRR9206496.asm1 (Gibbons-Lab/2021_microbiome_course_data), a genome-scale metabolic model of an organism or community that the file does not name: 54 reactions and 52 genes.
The model file names no subsystems; reactions are grouped by the subsystem or pathway that their identifiers have in BiGG, VMH, KEGG or MetaCyc, so a group may be only a fragment of its pathway.

1. Calcium / sodium antiporter (1:1)
   Calcium [cytosol] + Sodium [periplasm] <=> Calcium [periplasm] + Sodium [cytosol]
   Genes: k141_57_58

2. Copper (Cu+2) ABC transporter (periplasm), EC 3.6.3.4
   ATP [cytosol] + Copper [cytosol] + H2O [cytosol] => ADP [cytosol] + Copper [periplasm] + H+ [cytosol] + Phosphate [cytosol]
   Genes: k141_116_3 or k141_29_139

3. 23dhbsz3  Fe III import
   2-3-dihydroxybenzoylserine trimer-Fe-III [extracellular space] + H+ [periplasm] => 2-3-dihydroxybenzoylserine trimer-Fe-III [periplasm] + H+ [cytosol]
   Genes: k141_24_17

4. 23dhbsz3 Fe III transport via ABC system periplasm
   ATP [cytosol] + 2-3-dihydroxybenzoylserine trimer-Fe-III [periplasm] + H2O [cytosol] => ADP [cytosol] + 2-3-dihydroxybenzoylserine trimer-Fe-III [cytosol] + H+ [cytosol] + Phosphate [cytosol]
   Genes: k141_142_8 and k141_159_265

5. Fe3dhbzs3 Fe III reduction and offloading
   FADH2 + 2 2-3-dihydroxybenzoylserine trimer-Fe-III => 2 2-3-dihydroxybenzoylserine trimer + FAD + 2 Fe2+ + 4 H+  (cytosol)

6. 23DHBS polymer hydrolase
   2-3-dihydroxybenzoylserine trimer + H2O => 2-3-dihydroxybenzoylserine dimer + 2,3-dihydroxybenzoylserine + H+  (cytosol)

7. 23DHBS polymer hydrolase
   2-3-dihydroxybenzoylserine dimer + H2O => 2 2,3-dihydroxybenzoylserine + H+  (cytosol)

8. Iron (II) transport via ABC system (periplasm)
   ATP [cytosol] + Fe2+ [periplasm] + H2O [cytosol] => ADP [cytosol] + Fe2+ [cytosol] + H+ [cytosol] + Phosphate [cytosol]
   Genes: k141_1_10 or k141_47_151

9. Iron (II) transport in via proton symport (periplasm)
   Fe2+ [periplasm] + H+ [periplasm] => Fe2+ [cytosol] + H+ [cytosol]
   Genes: k141_129_59

10. Iron transport from ferric-dicitrate via ABC system (periplasm)
   ATP [cytosol] + Fe(III)dicitrate [periplasm] + H2O [cytosol] => ADP [cytosol] + 2 Citrate [cytosol] + Iron (Fe3+) [cytosol] + H+ [cytosol] + Phosphate [cytosol]
   Genes: k141_142_9 or (k141_142_8 and k141_159_265) or (k141_142_8 and k141_1_177)

11. Fe-enterobactin transport via ABC system (periplasm), EC 3.6.3.34
   ATP [cytosol] + Fe-enterobactin [periplasm] + H2O [cytosol] => ADP [cytosol] + Fe-enterobactin [cytosol] + H+ [cytosol] + Phosphate [cytosol]
   Genes: k141_142_8 and k141_159_265

12. Fe-enterobactin reduction (Fe(III)-unloading)
   FADH2 + 2 Fe-enterobactin => 2 Enterochelin + FAD + 2 Fe2+ + 2 H+  (cytosol)

13. Enterochelin transport (secretion periplasm)
   Enterochelin [periplasm] + H+ [periplasm] => Enterochelin [extracellular space] + H+ [cytosol]

14. Ferroxidase, EC 1.16.3.1
   4 Fe2+ + 4 H+ + O2 => 4 Iron (Fe3+) + 2 H2O  (periplasm)

15. Iron (III) transport via ABC system (periplasm to cytoplasm), EC 3.6.3.30
   ATP [cytosol] + Iron (Fe3+) [periplasm] + H2O [cytosol] => ADP [cytosol] + Iron (Fe3+) [cytosol] + H+ [cytosol] + Phosphate [cytosol]
   Genes: k141_1_177 or k141_48_208 or (k141_1_177 and k141_27_30)

16. Mercury (Hg+2) ABC transporter (periplasm)
   ATP [cytosol] + H2O [cytosol] + Mercury charged 2 [cytosol] => ADP [cytosol] + H+ [cytosol] + Mercury charged 2 [periplasm] + Phosphate [cytosol]
   Genes: k141_116_3

17. Magnesium (+2) transport in via diffusion
   Magnesium [periplasm] => Magnesium [cytosol]
   Genes: k141_103_101 or k141_33_19

18. Magnesium (Mg+2) ABC transporter (ubtake, periplasm), EC 3.6.3.2
   ATP [cytosol] + H2O [cytosol] + Magnesium [periplasm] => ADP [cytosol] + H+ [cytosol] + Magnesium [cytosol] + Phosphate [cytosol]
   Genes: k141_37_26 or k141_48_294 or (k141_103_101 and k141_99_30)

19. Manganese Mn2 transport via ABC system periplasm, EC 3.6.3.35
   ATP [cytosol] + H2O [cytosol] + Manganese [periplasm] => ADP [cytosol] + H+ [cytosol] + Manganese [cytosol] + Phosphate [cytosol]
   Genes: k141_29_34 or k141_35_14 or k141_47_151 or k141_70_20

20. Sodium proton antiporter (H:NA is 2) (periplasm)
   2 H+ [periplasm] + Sodium [cytosol] => 2 H+ [cytosol] + Sodium [periplasm]
   Genes: k141_129_52

21. Sodium transport out via proton antiport (cytoplasm to periplasm)
   H+ [periplasm] + Sodium [cytosol] => H+ [cytosol] + Sodium [periplasm]
   Genes: k141_126_107 or k141_139_21 or k141_149_7 or k141_96_63

22. Ammonia reversible transport (periplasm)
   Ammonium [periplasm] <=> Ammonium [cytosol]
   Genes: k141_32_8 (can also be spontaneous)

23. Nitrite transport in via proton symport, reversible (periplasm)
   H+ [periplasm] + Nitrite [periplasm] => H+ [cytosol] + Nitrite [cytosol]
   Genes: k141_103_36

24. O2 transport via diffusion (periplasm)
   O2 [periplasm] <=> O2 [cytosol]
   Genes: none (spontaneous)

25. Phosphate reversible transport via symport (periplasm)
   H+ [periplasm] + Phosphate [periplasm] => H+ [cytosol] + Phosphate [cytosol]
   Genes: k141_34_34

26. Phosphate export via facillated diffusion (periplasm)
   Phosphate [cytosol] => Phosphate [periplasm]
   Genes: k141_37_13

27. Phosphate transport via ABC system (uptake, periplasm), EC 3.6.3.27
   ATP [cytosol] + H2O [cytosol] + Phosphate [periplasm] => ADP [cytosol] + H+ [cytosol] + 2 Phosphate [cytosol]
   Genes: k141_81_14 and k141_81_15 and k141_81_16

28. Salmochelin S4 Fe III transport via ABC system periplasm
   ATP [cytosol] + H2O [cytosol] + Salmochelin-S4-Fe-III [periplasm] => ADP [cytosol] + H+ [cytosol] + Phosphate [cytosol] + Salmochelin-S4-Fe-III [cytosol]
   Genes: k141_142_8 and k141_159_265

29. Salmochelin S4 Fe III reduction Fe III unloading
   FADH2 + 2 Salmochelin-S4-Fe-III => FAD + 2 Fe2+ + 4 H+ + 2 Salmochelin-S4  (cytosol)

30. Salmochelin S4 transport secretion periplasm
   H+ [periplasm] + Salmochelin-S4 [periplasm] => H+ [cytosol] + Salmochelin-S4 [extracellular space]

31. Selenite transport via diffusion, cytosol
   Selenite [extracellular space] <=> Selenite [cytosol]

32. Selenatenate transport via ABC system (periplasm)
   ATP [cytosol] + H2O [cytosol] + Selenate [periplasm] => ADP [cytosol] + H+ [cytosol] + Phosphate [cytosol] + Selenate [cytosol]
   Genes: k141_1_177 or k141_27_30 or k141_56_8

33. SELt
   Selenate [extracellular space] <=> Selenate [cytosol]

34. Selenate transport via proton symport (periplasm)
   2 H+ [periplasm] + Selenate [periplasm] => 2 H+ [cytosol] + Selenate [cytosol]
   Genes: k141_27_30

35. Selenite ABC transporter (periplasm)
   ATP [cytosol] + H2O [cytosol] + Selenite [periplasm] => ADP [cytosol] + H+ [cytosol] + Phosphate [cytosol] + Selenite [cytosol]
   Genes: k141_27_30

36. Selenite transport via proton symport (periplasm)
   H+ [periplasm] + Selenite [periplasm] => H+ [cytosol] + Selenite [cytosol]
   Genes: k141_27_30

37. Sulfate transport in via proton symport (periplasm to cytoplasm)
   H+ [periplasm] + Sulfate [periplasm] => H+ [cytosol] + Sulfate [cytosol]
   Genes: k141_101_67

38. Sulfate transport via ABC system (periplasm), EC 3.6.3.25
   ATP [cytosol] + H2O [cytosol] + Sulfate [periplasm] => ADP [cytosol] + H+ [cytosol] + Phosphate [cytosol] + Sulfate [cytosol]
   Genes: k141_138_2 or k141_23_7 or k141_27_30 or k141_56_8 or k141_81_15 or (k141_138_2 and k141_81_15)

39. Thiosulfate transport via ABC system (periplasm), EC 3.6.3.25
   ATP [cytosol] + H2O [cytosol] + Thiosulfate [periplasm] => ADP [cytosol] + H+ [cytosol] + Phosphate [cytosol] + Thiosulfate [cytosol]
   Genes: k141_27_30 or k141_56_8

40. Cadmium (Cd+2) ABC transporter (periplasm), EC 3.6.3.3, 3.6.3.46
   ATP [cytosol] + Cadmium [cytosol] + H2O [cytosol] => ADP [cytosol] + Cadmium [periplasm] + H+ [cytosol] + Phosphate [cytosol]
   Genes: k141_116_3

41. Cadmium (+2) transport in via permease (no H+)
   Cadmium [periplasm] => Cadmium [cytosol]

42. Chloride transport out via proton antiport (2:1) (periplasm)
   2 Chloride [cytosol] + H+ [periplasm] => 2 Chloride [periplasm] + H+ [cytosol]
   Genes: k141_34_21 or k141_56_109

43. Chloride ion transport in via diffusion (periplasm)
   Chloride [periplasm] => Chloride [cytosol]

44. Cobalt (Co+2) ABC transporter (periplasm)
   ATP [cytosol] + Co2+ [cytosol] + H2O [cytosol] => ADP [cytosol] + Co2+ [periplasm] + H+ [cytosol] + Phosphate [cytosol]
   Genes: k141_116_3 or k141_1_177

45. Cobalt transport in via permease (no H+)
   Co2+ [periplasm] => Co2+ [cytosol]
   Genes: k141_33_19

46. Cobalt II transport via ABC system periplasm I
   ATP [cytosol] + Co2+ [periplasm] + H2O [cytosol] => ADP [cytosol] + Co2+ [cytosol] + H+ [cytosol] + Phosphate [cytosol]
   Genes: k141_1_177 or k141_96_72

47. Potassium ABC transporter (periplasm), EC 3.6.3.10, 3.6.3.12
   ATP [cytosol] + H2O [cytosol] + Potassium [periplasm] => ADP [cytosol] + H+ [cytosol] + Potassium [cytosol] + Phosphate [cytosol]
   Genes: (k141_73_1 and k141_73_2) or (k141_73_1 and k141_73_2 and k141_73_3) or (k141_73_1 and k141_73_2 and k141_73_3 and k141_73_5)

48. Potassium transport out via proton antiport (periplasm)
   H+ [periplasm] + Potassium [cytosol] => H+ [cytosol] + Potassium [periplasm]
   Genes: k141_103_81 or k141_149_7 or k141_50_122

49. Potassium transport in via proton symport (periplasm)
   H+ [periplasm] + Potassium [periplasm] => H+ [cytosol] + Potassium [cytosol]
   Genes: k141_103_44 or k141_34_3 or k141_99_16 or k141_99_28

50. Nickle (Ni+2) ABC transporter (periplasm), EC 3.6.3.24
   ATP [cytosol] + H2O [cytosol] + Nickel [cytosol] => ADP [cytosol] + H+ [cytosol] + Nickel [periplasm] + Phosphate [cytosol]
   Genes: k141_116_3

51. Nickel (+2) transport in via permease (no H+)
   Nickel [periplasm] => Nickel [cytosol]
   Genes: k141_33_19

52. Nickel transport via ABC system (uptake, periplasm), EC 3.6.3.24
   ATP [cytosol] + H2O [cytosol] + Nickel [periplasm] => ADP [cytosol] + H+ [cytosol] + Nickel [cytosol] + Phosphate [cytosol]
   Genes: k141_144_7 or k141_159_201 or k141_1_177 or k141_48_294

53. Zinc (Zn+2) ABC transporter, efflux (periplasm), EC 3.6.3.5
   ATP [cytosol] + H2O [cytosol] + Zinc [cytosol] => ADP [cytosol] + H+ [cytosol] + Phosphate [cytosol] + Zinc [periplasm]
   Genes: k141_116_3

54. Zinc (Zn+2) transport via ABC system (periplasm), EC 3.6.3.5
   ATP [cytosol] + H2O [cytosol] + Zinc [periplasm] => ADP [cytosol] + H+ [cytosol] + Phosphate [cytosol] + Zinc [cytosol]
   Genes: k141_29_34 or k141_70_20 or (k141_47_151 and k141_70_20)

Genes: k141_57_58, k141_116_3, k141_34_21, k141_56_109, k141_1_177, k141_33_19, k141_29_139, k141_96_72, k141_142_8, k141_159_265, k141_24_17, k141_1_10, k141_47_151, k141_129_59, k141_142_9, k141_48_208, k141_27_30, k141_73_1, k141_73_2, k141_73_3, k141_73_5, k141_103_44, k141_34_3, k141_99_16, k141_99_28, k141_103_81, k141_149_7, k141_50_122, k141_103_101, k141_37_26, k141_48_294, k141_99_30, k141_29_34, k141_35_14, k141_70_20, k141_129_52, k141_126_107, k141_139_21, k141_96_63, k141_32_8, k141_144_7, k141_159_201, k141_103_36, k141_34_34, k141_37_13, k141_81_14, k141_81_15, k141_81_16, k141_56_8, k141_101_67, k141_138_2, k141_23_7

Subsystem: Inorganic Ion Transport and Metabolism